# Inositol phosphate metabolism - Shewanella sp. JNE2
KEGG pathway shej00562
Organism: Shewanella sp. JNE2 (Prokaryotes > Bacteria > other Gammaproteobacteria > Shewanella)
The steps and any description are KEGG's general ones. This genome's genes are matched to them by orthology.
Class: Metabolism > Carbohydrate metabolism

Reactions
1D-myo-Inositol 3-phosphate => myo-Inositol. 1D-myo-Inositol 3-phosphate + H2O <=> myo-Inositol + Orthophosphate (R01187, EC 3.1.3.25). Catalysed by myo-inositol-1(or 4)-monophosphatase: suhB (MZ182_10785).
Inositol 1-phosphate => myo-Inositol. Inositol 1-phosphate + H2O <=> myo-Inositol + Orthophosphate (R01185, EC 3.1.3.25). Catalysed by myo-inositol-1(or 4)-monophosphatase: suhB.
3-Oxopropanoate => Acetyl-CoA. 3-Oxopropanoate + CoA + NAD+ <=> Acetyl-CoA + CO2 + NADH + H+ (R00705, EC 1.2.1.18, 1.2.1.27). Catalysed by malonate-semialdehyde dehydrogenase (acetylating) / methylmalonate-semialdehyde dehydrogenase: MZ182_05120, MZ182_06685.
3-Oxopropanoate => Acetyl-CoA. 3-Oxopropanoate + CoA + NADP+ <=> Acetyl-CoA + CO2 + NADPH + H+ (R00706, EC 1.2.1.18). Catalysed by malonate-semialdehyde dehydrogenase (acetylating) / methylmalonate-semialdehyde dehydrogenase: MZ182_05120, MZ182_06685.
Glycerone phosphate => D-Glyceraldehyde 3-phosphate. D-Glyceraldehyde 3-phosphate <=> Glycerone phosphate (R01015, EC 5.3.1.1). Catalysed by triosephosphate isomerase (TIM): tpiA (MZ182_15375).
myo-Inositol 4-phosphate => myo-Inositol. myo-Inositol 4-phosphate + H2O <=> myo-Inositol + Orthophosphate (R01186, EC 3.1.3.25). Catalysed by myo-inositol-1(or 4)-monophosphatase: suhB.
